cl2-1a_transposed_filled_constrained (YahyaFarooqi/AntiGEM): Glycolysis / Gluconeogenesis
Organism: Bacillus subtilis subsp. subtilis str. 168
7 reactions and 11 genes.
The model file names no subsystems; reactions are grouped by the subsystem or pathway that their identifiers have in BiGG, VMH, KEGG or MetaCyc, so a group may be only a fragment of its pathway.

1. Glucose-6-phosphate isomerase, EC 5.3.1.9
   D-Glucose 6-phosphate => D-Fructose 6-phosphate  (cytosol)
   Genes: pgi [BSU31350]
   MetaNetX MNXR102535

2. Phosphofructokinase, EC 2.7.1.11
   ATP + D-Fructose 6-phosphate => ADP + D-Fructose 1,6-bisphosphate + H+  (cytosol)
   Genes: pfkA [BSU29190]
   Rhea 16111, 16109; MetaNetX MNXR102507

3. Fructose-bisphosphate aldolase, EC 4.1.2.13
   D-Fructose 1,6-bisphosphate => Dihydroxyacetone phosphate + Glyceraldehyde 3-phosphate  (cytosol)
   Genes: iolJ [BSU39670] or fbaA [BSU37120]
   Rhea 14729, 14732; KEGG R01068; MetaNetX MNXR99459

4. Triose-phosphate isomerase, EC 5.3.1.1
   Dihydroxyacetone phosphate => Glyceraldehyde 3-phosphate  (cytosol)
   Genes: tpiA [BSU33920]
   Rhea 18587, 18588; KEGG R01015; MetaNetX MNXR104918

5. Glyceraldehyde-3-phosphate dehydrogenase, EC 1.2.1.12, 1.2.1.59
   Glyceraldehyde 3-phosphate + NAD+ + Phosphate => 3-Phospho-D-glyceroyl phosphate + H+ + NADH  (cytosol)
   Genes: gapA [BSU33940]
   Rhea 10303, 10300; KEGG R01061; MetaNetX MNXR100040

6. Phosphoglycerate kinase, EC 2.7.2.3
   3-Phospho-D-glyceroyl phosphate + ADP => 3-Phospho-D-glycerate + ATP  (cytosol)
   Genes: pgk [BSU33930]
   Rhea 14801, 14804; KEGG R01512; MetaNetX MNXR102538

7. Pyruvate dehydrogenase, EC 1.8.1.4, 1.2.1.51, 1.2.4.1, 2.3.1.12
   CoA + NAD+ + Pyruvate => Acetyl-CoA + CO2 + NADH  (cytosol)
   Genes: pdhA [BSU14580] and pdhB [BSU14590] and pdhC [BSU14600] and pdhD [BSU14610]
   Rhea 28043, 28045; KEGG R00209; MetaNetX MNXR102425

Genes: iolJ, fbaA, gapA, pgi, tpiA, pdhA, pdhB, pdhC, pdhD, pfkA, pgk